Vitamin B6 metabolism in Escherichia coli EC1864
Subsystem of AGORA2 Escherichia coli EC1864, a genome-scale metabolic model of Escherichia coli EC1864, version 2.01. It holds 15 reactions and 21 genes.

- D-Erythrose 4-phosphate + H2O + NAD+ <=> 4-Phospho-D-erythronate + 2 H+ + NADH in the cytosol. Erythrose 4-phosphate dehydrogenase (EC 1.2.1.72), encoded by (ECEC1864_RS13630 or ECEC1864_RS15575) or (WP_000218480.1 or ECEC1864_RS07160).
- 4-Phospho-D-erythronate + NAD+ <=> H+ + NADH + 2-Oxo-3-hydroxy-4-phosphobutanoate in the cytosol. Erythronate 4-phosphate (4per) dehydrogenase (EC 1.1.1.290), encoded by 1005549.3.3160_3.peg.
- L-glutamate + 2-Oxo-3-hydroxy-4-phosphobutanoate <=> 2-Oxoglutarate + O-Phospho-4-hydroxy-L-threonine in the cytosol. O-Phospho-4-hydroxy-L-threonine:2-oxoglutarate aminotransferase (EC 2.6.1.52), encoded by 1005549.3.1189.peg.
- H2O + O-Phospho-4-hydroxy-L-threonine => 4-Hydroxy-L-threonine + phosphate in the cytosol. 4-Hydroxy-L-threonine synthase (EC 4.2.3.1), encoded by ECEC1864_RS24205 or WP_000781063.1.
- NAD+ + O-Phospho-4-hydroxy-L-threonine <=> 2-Amino-3-oxo-4-phosphonooxybutyrate + H+ + NADH in the cytosol. NAD-dependent threonine 4-phosphate dehydrogenase (EC 1.1.1.262), encoded by 1005549.3.205_6.peg.
- 2-Amino-3-oxo-4-phosphonooxybutyrate + H+ => 3-Amino-2-oxopropyl phosphate + CO2 in the cytosol. 4-hydroxythreonine-4-phosphate dehydrogenase (EC 1.1.1.262), encoded by ECEC1864_RS23965 or WP_000241259.1.
- 3-Amino-2-oxopropyl phosphate + 1-deoxy-D-xylulose 5-phosphate => 2 H2O + H+ + Pyridoxine 5-phosphate + phosphate in the cytosol. pyridoxine 5-phosphate synthase (EC 2.6.99.2), encoded by 1005549.3.3461.peg.
- O2 + Pyridoxine 5-phosphate => Hydrogen peroxide + Pyridoxal 5-phosphate in the cytosol. Pyridoxine 5-Phosphate Oxidase (EC 1.4.3.5), encoded by 1005549.3.2268.peg.
- H2O + Pyridoxal 5-phosphate => phosphate + Pyridoxal in the cytosol. Pyridoxal 5-Phosphate Phosphatase (EC 3.1.3.74), encoded by 1005549.3.993_16.peg.
- ATP + Pyridoxal => ADP + H+ + Pyridoxal 5-phosphate in the cytosol. Pyridoxal Kinase (EC 2.7.1.35), encoded by 1005549.3.2266_11.peg or 1005549.3.3315_11.peg.
- NAD+ + Pyridoxine 5-phosphate => H+ + NADH + Pyridoxal 5-phosphate in the cytosol. pyridoxine 5-phosphate oxidase (anaerboic (EC 1.4.3.5), no gene assigned.
- NAD+ + O-Phospho-4-hydroxy-L-threonine <=> 3-Amino-2-oxopropyl phosphate + CO2 + NADH in the cytosol. 4-(phosphonooxy)threonine:NAD oxidoreductase, encoded by WP_000241259.1 or ECEC1864_RS23965.
- ATP + Pyridoxamine => ADP + H+ + Pyridoxamine 5-phosphate in the cytosol. Pyridoxamine Kinase (EC 2.7.1.35), encoded by (ECEC1864_RS09510 or ECEC1864_RS14340) or (WP_000241671.1 or ECEC1864_RS24210).
- H2O + O2 + Pyridoxamine 5-phosphate => Hydrogen peroxide + Ammonium + Pyridoxal 5-phosphate in the cytosol. Pyridoxamine 5-Phosphate Oxidase (EC 1.4.3.5), encoded by ECEC1864_RS14330.
- ATP + Pyridoxine => ADP + H+ + Pyridoxine 5-phosphate in the cytosol. Pyridoxine Kinase (EC 2.7.1.35), encoded by (ECEC1864_RS09510 or ECEC1864_RS14340) or (WP_000241671.1 or ECEC1864_RS24210).

Genes: ECEC1864_RS24205, WP_000781063.1, ECEC1864_RS23965, WP_000241259.1, ECEC1864_RS13630, ECEC1864_RS15575, WP_000218480.1, ECEC1864_RS07160, 1005549.3.1189.peg, 1005549.3.2268.peg, 1005549.3.3461.peg, 1005549.3.3160_3.peg, 1005549.3.205_6.peg, ECEC1864_RS14330, ECEC1864_RS09510, ECEC1864_RS14340, WP_000241671.1, ECEC1864_RS24210, 1005549.3.2266_11.peg, 1005549.3.3315_11.peg, 1005549.3.993_16.peg